Lactobacillus paracollinoides DSM 15502 = JCM 11969 (Tjmoutinho/Lactobacillus): Galactose metabolism
Organism: Secundilactobacillus paracollinoides DSM 15502 = JCM 11969
15 reactions and 19 genes.
The model file names no subsystems; reactions are grouped by the subsystem or pathway that their identifiers have in BiGG, VMH, KEGG or MetaCyc, so a group may be only a fragment of its pathway.

- UDP-glucose <=> UDP-galactose in the cytosol. UDPglucose 4-epimerase (EC 5.1.3.2), encoded by 1423785_._3_._peg_._4188 or 1423785_._3_._peg_._4189.
- UDP-galactose <=> UDP-D-galacto-1,4-furanose in the cytosol. UDP-D-galactopyranose furanomutase (EC 5.4.99.9), encoded by 1423785_._3_._peg_._4151 or 1423785_._3_._peg_._4152 or 1423785_._3_._peg_._4153.
- UTP + D-Galactose 1-phosphate <=> PPi + UDP-galactose in the cytosol. UTP:alpha-D-galactose-1-phosphate uridylyltransferase (EC 2.7.7.10), encoded by 1423785_._3_._peg_._4186.
- 6-Phospho-D-galactose <=> D-Tagatose 6-phosphate in the cytosol. D-Galactose 6-phosphate ketol-isomerase (EC 5.3.1.26), encoded by 1423785_._3_._peg_._2968 or 1423785_._3_._peg_._2969.
- UTP + D-Tagatose 6-phosphate <=> UDP + H+ + D-Tagatose 1,6-biphosphate in the cytosol. UTP:D-Tagatose 6-phosphate 1-phosphotransferase (EC 2.7.1.11), encoded by 1423785_._3_._peg_._1425 or 1423785_._3_._peg_._34.
- CTP + D-Tagatose 6-phosphate <=> H+ + CDP + D-Tagatose 1,6-biphosphate in the cytosol. CTP:D-Tagatose 6-phosphate 1-phosphotransferase (EC 2.7.1.11), encoded by 1423785_._3_._peg_._1425 or 1423785_._3_._peg_._34.
- ATP + D-Tagatose 6-phosphate <=> ADP + H+ + D-Tagatose 1,6-biphosphate in the cytosol. ATP:D-tagatose-6-phosphate 1-phosphotransferase (EC 2.7.1.11, 2.7.1.144, 2.7.1.56), encoded by (1423785_._3_._peg_._1425 or 1423785_._3_._peg_._34) or 1423785_._3_._peg_._4190.
- ITP + D-Tagatose 6-phosphate <=> H+ + IDP + D-Tagatose 1,6-biphosphate in the cytosol. ITP:D-Tagatose 6-phosphate 1-phosphotransferase (EC 2.7.1.11), encoded by 1423785_._3_._peg_._1425 or 1423785_._3_._peg_._34.
- H2O + Stachyose => Galactose + Melitose in the cytosol. a-galactosidase (stachyose) (EC 3.2.1.22), encoded by 1423785_._3_._peg_._1795 or 1423785_._3_._peg_._1796 or 1423785_._3_._peg_._1797 or 1423785_._3_._peg_._1809.
- H2O + Melibiose <=> D-Glucose + Galactose in the cytosol. melibiose galactohydrolase (EC 3.2.1.22), encoded by 1423785_._3_._peg_._1795 or 1423785_._3_._peg_._1796 or 1423785_._3_._peg_._1797 or 1423785_._3_._peg_._1809.
- ATP + Galactose <=> ADP + H+ + D-Galactose 1-phosphate in the cytosol. ATP:D-galactose 1-phosphotransferase (EC 2.7.1.6), encoded by 1423785_._3_._peg_._4190.
- H2O + Melitose => Sucrose + Galactose in the cytosol. Raffinose galactohydrolase (EC 3.2.1.22), encoded by 1423785_._3_._peg_._1795 or 1423785_._3_._peg_._1796 or 1423785_._3_._peg_._1797 or 1423785_._3_._peg_._1809.
- H2O + Sucrose => D-Glucose + D-Fructose in the cytosol. sucrose glucohydrolase (EC 3.2.1.10, 3.2.1.20, 3.2.1.48), encoded by 1423785_._3_._peg_._1076 or 1423785_._3_._peg_._1077 or 1423785_._3_._peg_._1078.
- 2-Dehydro-3-deoxy-D-galactonate 6-phosphate <=> Pyruvate + Glyceraldehyde3-phosphate in the cytosol. 2-dehydro-3-deoxy-D-galactonate-6-phosphate D-glyceraldehyde-3-phosphate-lyase (pyruvate-forming) (EC 4.1.2.21, 4.1.2.55), encoded by 1423785_._3_._peg_._2397.
- H2O + Manninotriose => Galactose + Melibiose in the cytosol. rxn03838 (EC 3.2.1.22), encoded by 1423785_._3_._peg_._1795 or 1423785_._3_._peg_._1796 or 1423785_._3_._peg_._1797 or 1423785_._3_._peg_._1809.

Genes: 1423785_._3_._peg_._1425, 1423785_._3_._peg_._34, 1423785_._3_._peg_._4190, 1423785_._3_._peg_._4188, 1423785_._3_._peg_._4189, 1423785_._3_._peg_._1076, 1423785_._3_._peg_._1077, 1423785_._3_._peg_._1078, 1423785_._3_._peg_._4151, 1423785_._3_._peg_._4152, 1423785_._3_._peg_._4153, 1423785_._3_._peg_._2968, 1423785_._3_._peg_._2969, 1423785_._3_._peg_._1795, 1423785_._3_._peg_._1796, 1423785_._3_._peg_._1797, 1423785_._3_._peg_._1809, 1423785_._3_._peg_._4186, 1423785_._3_._peg_._2397